Gut microbiome atlas model msp_0025: Terpenoid backbone biosynthesis
Organism: Akkermansia muciniphila (metagenomic species pangenome msp_0025)
17 reactions.
The model file names no subsystems; reactions are grouped by the subsystem or pathway that their identifiers have in BiGG, VMH, KEGG or MetaCyc, so a group may be only a fragment of its pathway.

reaction | equation | compartment | EC | gene rule | PMID
rxn01501: (R)-Mevalonate:NADP+ oxidoreductase (CoA acylating) | 2 NADP + CoA + Mevalonic acid <=> 2 NADPH + 2 H+ + HMG-CoA | cytosol | 1.1.1.34 | - | -
rxn01607: ATP:(R)-mevalonate 5-phosphotransferase | ATP + Mevalonic acid => ADP + 5-phosphomevalonate | cytosol | 2.7.1.36 | - | -
rxn02322: ATP:(R)-5-phosphomevalonate phosphotransferase | ATP + 5-phosphomevalonate <=> ADP + 5-diphosphomevalonate | cytosol | 2.7.4.2 | - | -
rxn00829: ATP:(R)-5-diphosphomevalonate carboxy-lyase (dehydrating) | ATP + 5-diphosphomevalonate => ADP + Phosphate + CO2 + Isopentenyldiphosphate | cytosol | 4.1.1.33 | - | -
rxn00830: Isopentenyl-diphosphate delta3-delta2-isomerase | Isopentenyldiphosphate <=> DMAPP | cytosol | 5.3.3.2 | - | -
rxn01213: Dimethylallyl-diphosphate:isopentenyl-diphosphate | Isopentenyldiphosphate + DMAPP => PPi + Geranyldiphosphate | cytosol | 2.5.1.1, 2.5.1.10, 2.5.1.29 | - | -
rxn01466: Geranyl-diphosphate:isopentenyl-diphosphate geranyltrans-transferase | Isopentenyldiphosphate + Geranyldiphosphate => PPi + Farnesyldiphosphate | cytosol | 2.5.1.1, 2.5.1.10, 2.5.1.29 | - | -
rxn01486: trans,trans-Farnesyl-diphosphate:isopentenyl-diphosphate | Isopentenyldiphosphate + Farnesyldiphosphate => PPi + Geranylgeranyl diphosphate | cytosol | 2.5.1.29 | - | -
rxn10785: decaprenyl synthase | 7 Isopentenyldiphosphate + Farnesyldiphosphate => 7 PPi + all trans Decaprenyl diphosphate | cytosol | 2.5.1.91 | - | -
rxn04308: di-trans,poly-cis-Decaprenyl-diphosphate:isopentenyl-diphosphate | 7 Isopentenyldiphosphate + trans,trans,cis-Geranylgeranyl diphosphate => 7 PPi + Bactoprenyl diphosphate | cytosol | 2.5.1.31 | - | -
rxn03907: CTP: 2-C-Methyl-D-erythritol 4-phosphate cytidylyltransferase | CTP + 2-C-methyl-D-erythritol4-phosphate <=> PPi + 4--cytidine5-diphospho-2-C-methyl-D-erythritol | cytosol | 2.7.7.60 | - | -
rxn03908: ATP: 4-(Cytidine 5'-diphospho)-2-C-methyl-D-erythritol | ATP + 4--cytidine5-diphospho-2-C-methyl-D-erythritol <=> ADP + 2-phospho-4--cytidine5-diphospho-2-C-methyl-D-erythritol | cytosol | 2.7.1.148 | - | -
rxn03910: 2-Phospho-4-(cytidine 5'-diphospho)-2-C-methyl-D-erythritol | CMP + 2-C-methyl-D-erythritol2-4-cyclodiphosphate => 2-phospho-4--cytidine5-diphospho-2-C-methyl-D-erythritol | cytosol | 4.6.1.12 | - | -
rxn03958: 1-Deoxy-D-xylulose-5-phosphate isomeroreductase | NADP + 2-C-methyl-D-erythritol4-phosphate <=> NADPH + H+ + 1-deoxy-D-xylulose5-phosphate | cytosol | 1.1.1.267 | - | -
rxn14070: (E)-4-hydroxy-3-methylbut-2-en-1-yl-diphosphate:oxidized ferredoxinoxidoreductase (hydrating) | 2-C-methyl-D-erythritol2-4-cyclodiphosphate + 2 Reducedferredoxin <=> H2O + 1-Hydroxy-2-methyl-2-butenyl 4-diphosphate + 2 Oxidizedferredoxin | cytosol | 1.17.7.1 | - | -
rxn04113: isopentenyl-diphosphate:NAD(P)+ oxidoreductase | NADPH + H+ + 1-Hydroxy-2-methyl-2-butenyl 4-diphosphate => H2O + NADP + Isopentenyldiphosphate | cytosol | 1.17.1.2 | - | -
rxn08352: 1-hydroxy-2-methyl-2-(E)-butenyl 4-diphosphate reductase (dmpp) | NADH + H+ + 1-Hydroxy-2-methyl-2-butenyl 4-diphosphate => H2O + NAD + DMAPP | cytosol | 1.17.1.2 | - | -